One subsystem of 1579.0 (lanl/friendlyNets), a genome-scale metabolic model of Lactobacillus acidophilus: 15 reactions and 2 genes.
The model file names no subsystems; reactions are grouped by the subsystem or pathway that their identifiers have in BiGG, VMH, KEGG or MetaCyc, so a group may be only a fragment of its pathway.

1. ATP:cob(I)yrinic acid-a,c-diamide Cobeta-adenosyltransferase, EC 2.5.1.17
   Cob(I)yrinate diamide + ATP + H+ → Triphosphate + Adenosyl cobyrinate diamide  (cytosol)
   Genes: WP_021721622.1

2. L-Glutamate:tRNA(Glu) ligase (AMP-forming), EC 6.1.1.17, 6.1.1.24
   tRNA-Glu + ATP + L-Glutamate → L-Glutamyl-tRNA-Glu + PPi + AMP + H+  (cytosol)
   Genes: gltX or gltX

3. ATP:cobinamide Cobeta-adenosyltransferase, EC 2.5.1.17
   Cobinamide + ATP + H+ → Adenosyl cobinamide + Triphosphate  (cytosol)
   Genes: WP_021721622.1

4. Adenosyl cobinamide kinase, EC 2.7.1.156
   ATP + Adenosyl cobinamide → Adenosyl cobinamide phosphate + ADP + H+  (cytosol)

5. Adenosyl cobinamide phosphate guanyltransferase, EC 2.7.7.62
   GTP + Adenosyl cobinamide phosphate → Adenosylcobinamide-GDP + PPi + H+  (cytosol)

6. Adenosylcobalamin 5'-phosphate synthase, EC 2.7.8.26
   alpha-Ribazole + Adenosylcobinamide-GDP → H+ + GMP + Calomide  (cytosol)

7. ATP:cob(I)alamin Co-beta-adenosyltransferase, EC 2.5.1.17
   Cbl + ATP → Calomide + Triphosphate  (cytosol)
   Genes: WP_021721622.1

8. 5-aminolevulinate hydro-lyase (adding 5-aminolevulinate and cyclizing; porphobilinogen-forming), EC 4.2.1.24
   2 5-Aminolevulinate → 2 H2O + H+ + Porphobilinogen  (cytosol)

9. porphobilinogen:(4-[2-carboxyethyl]-3-[carboxymethyl]pyrrol-2-yl)methyltransferase (hydrolysing), EC 2.5.1.61, 4.3.1.8
   4 Porphobilinogen + H2O → Hydroxymethylbilane + 4 NH3  (cytosol)

10. Hydroxymethylbilane hydro-lyase(cyclizing), EC 4.2.1.75
   Hydroxymethylbilane → UroporphyrinogenIII + H2O  (cytosol)

11. S-Adenosyl-L-methionine:uroporphyrin-III C-methyltransferase, EC 2.1.1.107
   2 S-Adenosyl-L-methionine + UroporphyrinogenIII → 2 S-Adenosyl-homocysteine + H+ + Precorrin 2  (cytosol)

12. S-Adenosyl-L-methionine:uroporphyrin-III C-methyltransferase, EC 1.3.1.76
   Precorrin 2 + NAD → Sirohydrochlorin + NADH + 2 H+  (cytosol)

13. S-Adenosyl-L-methionine:uroporphyrin-III C-methyltransferase, EC 4.99.1.4
   Sirohydrochlorin + Fe2+ → 2 H+ + Siroheme  (cytosol)

14. Nicotinate-nucleotide:dimethylbenzimidazole phospho-D-ribosyltransferase, EC 2.4.2.21
   Nicotinate ribonucleotide + Dimethylbenzimidazole → H+ + Niacin + alpha-Ribazole 5'-phosphate  (cytosol)

15. alpha-ribazole 5-phosphate phosphatase, EC 3.1.3.73
   alpha-Ribazole 5'-phosphate + H2O → alpha-Ribazole + Phosphate  (cytosol)

Subsystem: Porphyrin and chlorophyll metabolism